One subsystem of SRR9206099.asm1 (Gibbons-Lab/2021_microbiome_course_data), a genome-scale metabolic model of an organism or community that the file does not name: 6 reactions and 3 genes.
The model file names no subsystems; reactions are grouped by the subsystem or pathway that their identifiers have in BiGG, VMH, KEGG or MetaCyc, so a group may be only a fragment of its pathway.

1. Dihydrofolate:NAD+ oxidoreductase, EC 1.5.1.3
   Folate + H+ + NADH -> 7,8-Dihydrofolate + NAD+  (cytosol)
   Genes: k141_24_159 or k141_24_171

2. Dihydroneopterin aldolase
   Dihydroneopterin -> 2 Amino 4 hydroxy 6 hydroxymethyl 7 8 dihydropteridine + Glycolaldehyde  (cytosol)

3. Dihydropteroate synthase
   2 Amino 4 hydroxy 6 hydroxymethyl 7 8 dihydropteridine + 4-Aminobenzoate -> Dihydropteroate + H2O  (cytosol)
   Genes: k141_103_29

4. PABB, EC 2.6.1.85
   Chorismate + Ammonium -> 4-amino-4-deoxychorismate + H2O  (cytosol)

5. 5,6,7,8-Tetrahydrofolate:NAD+ oxidoreductase, EC 1.5.1.3
   Folate + 2 H+ + 2 NADH -> 2 NAD+ + 5,6,7,8-Tetrahydrofolate  (cytosol)
   Genes: k141_24_159 or k141_24_171

6. 5,6,7,8-Tetrahydrofolate:NADP+ oxidoreductase, EC 1.5.1.3
   Folate + 2 H+ + 2 NADPH -> 2 NADP+ + 5,6,7,8-Tetrahydrofolate  (cytosol)
   Genes: k141_24_159 or k141_24_171

Genes: k141_24_159, k141_24_171, k141_103_29

Subsystem: Folate biosynthesis